One subsystem of Path2Models BMID000000140405, a genome-scale metabolic model of Rickettsia bellii (strain RML369-C): 4 reactions and 2 genes.
The model assigns no subsystems; reactions are grouped by the KEGG pathway of their KEGG reaction, so a group may be only a fragment of its pathway. Arrows are two-way because the pipeline did not curate directions.

1. dTDP-6-deoxy-L-talose:NADP+ 4-oxidoreductase, EC 1.1.1.133, 1.1.1.134
   H(+) + dTDP-4-dehydro-6-deoxy-L-mannose(2-) + NADPH ⇌ NADP(+) + dTDP-6-deoxy-beta-L-mannose  (intracellular)
   Genes: RBE_0710 or MetaCyc_GJCY_731_MONOMER

2. dTDP-4-dehydro-6-deoxy-D-glucose 3,5-epimerase, EC 5.1.3.13
   dTDP-4-dehydro-6-deoxy-L-mannose(2-) ⇌ dTDP-4-dehydro-6-deoxy-alpha-D-glucose  (intracellular)

3. dTDPglucose 4,6-hydro-lyase, EC 4.2.1.46
   H2O + dTDP-4-dehydro-6-deoxy-alpha-D-glucose ⇌ dTDP-alpha-D-glucose  (intracellular)

4. dTTP:alpha-D-glucose-1-phosphate thymidylyltransferase, EC 2.7.7.24, 2.7.7.33
   H(+) + diphosphate(3-) + dTDP-alpha-D-glucose ⇌ H(+) + dTTP(3-) + alpha-D-glucose 1-phosphate(2-)  (intracellular)

Subsystem: Polyketide sugar unit biosynthesis